sigH (PW123638)

Organism: Acinetobacter baylyi (strain ATCC 33305 / BD413 / ADP1)
Category: Signaling

Summary
SigH is a key regulator of an extensive transcriptional network that responds to oxidative, nitrosative, and heat stresses in Mycobacterium tuberculosis, and this sigma factor is required for virulence in animal models of infection. SigH is negatively regulated by RshA, its cognate anti-sigma factor, which functions as a stress sensor and redox switch. While RshA provides a direct mechanism for sensing stress and activating transcription, bacteria use several types of signal transduction systems to sense the external environment. M. tuberculosis encodes several serine-threonine protein kinase signaling molecules, 2 of which, PknA and PknB, are essential and have been shown to regulate cell morphology and cell wall synthesis. In this work, we demonstrate that SigH and RshA are phosphorylated in vitro and in vivo by PknB. We show that phosphorylation of RshA, but not SigH, interferes with the interaction of these 2 proteins in vitro. Consistent with this finding, negative regulation of SigH activity by RshA in vivo is partially relieved in strains in which pknB is over-expressed, resulting in increased resistance to oxidative stress. These findings demonstrate an interaction between the signaling pathways mediated by PknB and the stress response regulon controlled by SigH. The intersection of these apparently discrete regulatory systems provides a mechanism by which limited activation of the SigH-dependent stress response in M. tuberculosis can be achieved. Coordination of the PknB and SigH regulatory pathways through phosphorylation of RshA may lead to adaptive responses that are important in the pathogenesis of M. tuberculosis infection.

References
PMID 18728196